NM10 (wtscott31/megasphaera-mjr8396c-gem): adenine and adenosine salvage V
Organism: an organism or community that the file does not name
13 reactions and 3 genes.

reaction | equation | compartment | EC | gene rule | PMID
rxn01137_c0: Adenosine aminohydrolase | H+ + H2O + Adenosine → NH3 + Inosine | cytosol | 3.5.4.4 | - | -
rxn01358_c0: inosine:phosphate alpha-D-ribosyltransferase | Phosphate + Inosine ⇌ Ribose 1-phosphate + HYXN | cytosol | 2.4.2.1 | APHY01000022_1_110 or APHY01000036_1_4 | -
rxn01985_c0: Deoxyinosine:orthophosphate ribosyltransferase | Phosphate + Deoxyinosine ⇌ HYXN + deoxyribose-1-phosphate | cytosol | 2.4.2.2, 2.4.2.4 | APHY01000022_1_110 or APHY01000035_1_12 or APHY01000036_1_4 | -
rxn01446_c0: Deoxyguanosine:orthophosphate ribosyltransferase | Phosphate + Deoxyguanosine ⇌ deoxyribose-1-phosphate + Guanine | cytosol | 2.4.2.2, 2.4.2.4 | APHY01000022_1_110 or APHY01000035_1_12 or APHY01000036_1_4 | -
rxn01548_c0: guanosine:phosphate alpha-D-ribosyltransferase | Phosphate + Guanosine ⇌ Ribose 1-phosphate + Guanine | cytosol | 2.4.2.1 | APHY01000022_1_110 or APHY01000036_1_4 | -
rxn01138_c0: Adenosine:phosphate alpha-D-ribosyltransferase | Phosphate + Adenosine ⇌ Ribose 1-phosphate + Adenine | cytosol | 2.4.2.1 | APHY01000022_1_110 or APHY01000036_1_4 | -
rxn01859_c0: Deoxyadenosine:orthophosphate ribosyltransferase | Phosphate + Deoxyadenosine ⇌ Adenine + deoxyribose-1-phosphate | cytosol | 2.4.2.1 | APHY01000022_1_110 or APHY01000036_1_4 | -
rxn01799_c0: deoxyuridine:orthophosphate 2-deoxy-D-ribosyltransferase | Phosphate + Deoxyuridine ⇌ Uracil + deoxyribose-1-phosphate | cytosol | 2.4.2.2, 2.4.2.4 | APHY01000022_1_110 or APHY01000035_1_12 or APHY01000036_1_4 | -
rxn01684_c0: purine-nucleoside:phosphate ribosyltransferase | Phosphate + Nebularine ⇌ Ribose 1-phosphate + Purine | cytosol | 2.4.2.1 | APHY01000022_1_110 or APHY01000036_1_4 | -
rxn01646_c0: N-Ribosylnicotinamide:orthophosphate ribosyltransferase | Phosphate + N-Ribosylnicotinamide → H+ + Ribose 1-phosphate + Nicotinamide | cytosol | 2.4.2.1 | APHY01000022_1_110 or APHY01000036_1_4 | -
rxn01647_c0: Nicotinate D-ribonucleoside:orthophosphate ribosyltransferase | Phosphate + Nicotinate D-ribonucleoside → H+ + Ribose 1-phosphate + Niacin | cytosol | 2.4.2.1 | APHY01000022_1_110 or APHY01000036_1_4 | -
rxn01649_c0: Xanthosine:orthophosphate ribosyltransferase | Phosphate + Xanthosine → Ribose 1-phosphate + XAN | cytosol | 2.4.2.1 | APHY01000022_1_110 or APHY01000036_1_4 | -
rxn01858_c0: Deoxyadenosine aminohydrolase | H+ + H2O + Deoxyadenosine → NH3 + Deoxyinosine | cytosol | 3.5.4.4 | - | -

Genes: APHY01000022_1_110, APHY01000036_1_4, APHY01000035_1_12